EMBL GEMs Arthrobacter castelli DSM 16402: Methylglyoxal Metabolism
Organism: Arthrobacter castelli DSM 16402
4 reactions and 10 genes.
The model file names no subsystems; reactions are grouped by the subsystem or pathway that their identifiers have in BiGG, VMH, KEGG or MetaCyc, so a group may be only a fragment of its pathway.

1. Methylglyoxal synthase (MGSA), EC 4.2.3.3
   Dihydroxyacetone phosphate → Methylglyoxal + Phosphate  (cytosol)
   Genes: WP_081416901.1 (can also be spontaneous)

2. Aldose reductase (methylglyoxal) (ALR2), EC 1.1.1.-
   H+ + Methylglyoxal + NADPH → Acetol + NADP+  (cytosol)
   Genes: WP_026818609.1 or WP_026818625.1 or WP_026818727.1 or WP_026819687.1 or WP_026820407.1

3. Lactoylglutathione lyase (LGTHL), EC 4.4.1.5
   Reduced glutathione + Methylglyoxal → (R)-S-Lactoylglutathione  (cytosol)
   Genes: WP_026819380.1

4. Hydroxyacylglutathione hydrolase (GLYOX), EC 3.1.2.6
   H2O + (R)-S-Lactoylglutathione → Reduced glutathione + H+ + D-Lactate  (cytosol)
   Genes: WP_026818331.1 or WP_026821234.1 or WP_026821237.1

Genes: WP_026818609.1, WP_026818625.1, WP_026818727.1, WP_026819687.1, WP_026820407.1, WP_026818331.1, WP_026821234.1, WP_026821237.1, WP_026819380.1, WP_081416901.1